One subsystem of Lactobacillus coryniformis subsp. coryniformis KCTC 3167 = DSM 20001 (Tjmoutinho/Lactobacillus), a genome-scale metabolic model of Loigolactobacillus coryniformis subsp. coryniformis KCTC 3167 = DSM 20001: 12 reactions and 9 genes.
The model file names no subsystems; reactions are grouped by the subsystem or pathway that their identifiers have in BiGG, VMH, KEGG or MetaCyc, so a group may be only a fragment of its pathway.

1. L-Tyrosine:2-oxoglutarate aminotransferase, EC 2.6.1.1, 2.6.1.5, 2.6.1.57
   2-Oxoglutarate + L-Tyrosine ⇌ L-Glutamate + p-hydroxyphenylpyruvate  (cytosol)
   Genes: (913848_._6_._peg_._157 or 913848_._6_._peg_._2046 or 913848_._6_._peg_._238) or 913848_._6_._peg_._1093

2. O-Succinylbenzoate:CoA ligase (AMP-forming), EC 6.2.1.26
   ATP + CoA + Succinylbenzoate → PPi + AMP + H+ + Succinylbenzoyl-CoA  (cytosol)
   Genes: 913848_._6_._peg_._141

3. 4-(2-carboxyphenyl)-4-oxobutanoyl-CoA dehydratase (cyclizing), EC 4.1.3.36
   H+ + Succinylbenzoyl-CoA → H2O + 1,4-Dihydroxy-2-naphthoyl-CoA  (cytosol)
   Genes: 913848_._6_._peg_._140

4. Chorismate hydroxymutase, EC 5.4.4.2, 5.4.99.6
   Chorismate ⇌ Isochorismate  (cytosol)
   Genes: 913848_._6_._peg_._1641 or 913848_._6_._peg_._1641 or 913848_._6_._peg_._1641

5. 2-succinyl-5-enolpyruvyl-6-hydroxy-3-cyclohexene-1-carboxylate synthase, EC 2.2.1.9
   2-Oxoglutarate + H+ + Isochorismate → CO2 + 2-Succinyl-5-enolpyruvyl-6-hydroxy-3-cyclohexene-1-carboxylate  (cytosol)
   Genes: 913848_._6_._peg_._1640

6. 2-succinyl-6-hydroxy-2,4-cyclohexadiene-1-carboxylate synthase, EC 4.2.99.20
   2-Succinyl-5-enolpyruvyl-6-hydroxy-3-cyclohexene-1-carboxylate → Pyruvate + SHCHC  (cytosol)
   Genes: 913848_._6_._peg_._1639

7. rxn03397_c, EC 2.1.1.201
   S-Adenosyl-L-methionine + 2-Octaprenyl-6-methoxy-1,4-benzoquinone → S-Adenosyl-homocysteine + H+ + 2-Octaprenyl-3-methyl-6-methoxy-1,4-benzoquinone  (cytosol)

8. 2-Octaprenyl-3-methyl-6-methoxy-1,4-benzoquinone ,NADPH2:oxygen oxidoreductase, EC 1.14.13.-
   NADPH + O2 + H+ + 2-Octaprenyl-3-methyl-6-methoxy-1,4-benzoquinone → H2O + NADP + 2-Octaprenyl-3-methyl-5-hydroxy-6-methoxy-1,4-benzoquinone  (cytosol)

9. 3-demethylubiquinone-9 3-o-methyltransferase, EC 2.1.1.64
   S-Adenosyl-L-methionine + 2-Octaprenyl-3-methyl-5-hydroxy-6-methoxy-1,4-benzoquinone → S-Adenosyl-homocysteine + H+ + Ubiquinone-8  (cytosol)

10. all-trans-octaprenyl-diphosphate:4-hydroxybenzoate 3-octaprenyltransferase, EC 2.5.1.-, 2.5.1.39
   4-Hydroxybenzoate + Farnesylfarnesylgeraniol → PPi + H+ + 3-Octaprenyl-4-hydroxybenzoate  (cytosol)

11. 3-octaprenyl-4-hydroxybenzoate carboxy-lyase, EC 4.1.1.-
   H+ + 3-Octaprenyl-4-hydroxybenzoate → CO2 + 2-Octaprenylphenol  (cytosol)

12. S-adenosyl-L-methionine:3-(all-trans-octaprenyl)benzene-1,2-diol 2-O-methyltransferase, EC 2.1.1.222
   S-Adenosyl-L-methionine + 2-Octaprenyl-6-hydroxyphenol → S-Adenosyl-homocysteine + H+ + 2-Octaprenyl-6-methoxyphenol  (cytosol)

Subsystem: Ubiquinone and other terpenoid-quinone biosynthesis